Organism: Escherichia coli (strain ATCC 8739 / DSM 1576 / Crooks)
Category: Metabolite Pathway / Metabolic
Propagated by homology from SMP0653520

Description
The metabolism of 1-Acyl-sn-glycero-3-phosphoethanolamine compounds represents a tightly coordinated sequence of biosynthetic and degradative processes that connect lipid metabolism with central carbon pathways such as glycolysis. The pathway typically begins with the formation of glycerol 3-phosphate, generated through the NADPH-dependent reduction of dihydroxyacetone phosphate (DHAP) by glycerol-3-phosphate dehydrogenase, linking the lipid pathway to glycolytic intermediates. This glycerol 3-phosphate then serves as a foundational scaffold for phospholipid biosynthesis. In the first acylation step, glycerol-3-phosphate acyltransferase transfers an acyl group from a corresponding acyl-CoA (such as lauroyl-, myristoyl-, or palmitoyl-CoA) to the sn-1 position, producing a lysophosphatidic acid (LysoPA) species. A second acyl chain, typically unsaturated, is added at the sn-2 position by 1-acylglycerol-3-phosphate O-acyltransferase, forming a fully acylated phosphatidic acid (PA). This PA is then activated by CDP-diglyceride synthetase using cytidine triphosphate (CTP) to yield CDP-diacylglycerol (CDP-DG), a key intermediate in the biosynthesis of phospholipids. Through the action of phosphatidylserine synthase, L-serine is incorporated to form phosphatidylserine (PS), which is subsequently decarboxylated by phosphatidylserine decarboxylase to produce phosphatidylethanolamine (PE). This PE can then undergo N-acylation of its ethanolamine headgroup, catalyzed by phospholipase A1, which transfers an additional acyl group (often saturated) from an acyl-CoA to form 1-Acyl-sn-glycero-3-phosphoethanolamine (N-acyl-PE). At this point, the N-acyl-PE molecule may function as a membrane-associated signaling or structural lipid. However, it can also be routed back into central metabolism. Glycerophosphoryl diester phosphodiesterase hydrolyzes the compound to yield 1-acyl-sn-glycerol 3-phosphate, ethanolamine, and a proton. The liberated ethanolamine is further catabolized by ethanolamine ammonia-lyase, which converts it into acetaldehyde and ammonia. Acetaldehyde is then oxidized by acetaldehyde dehydrogenase in the presence of NAD⁺ and Coenzyme A to form acetyl-CoA, a core metabolic intermediate that feeds directly into the TCA cycle or glycolysis via the acetyl-CoA.

References
PMID 8041620, PMID 9278503, PMID 16738553, PMID 10074094, PMID 6251087, PMID 6997313, PMID 1557036, PMID 2995358, PMID 2002065, PMID 9205837, PMID 3042771, PMID 7610040, PMID 1851953, PMID 2829735, PMID 9098055

Pathway: 2-Acyl-sn-glycero-3-phosphoethanolamine (N-C18:0) metabolism (SMP0677041)